One subsystem of Path2Models BMID000000140544, a genome-scale metabolic model of Lactobacillus helveticus (strain DPC 4571): 12 reactions and 9 genes.
The model assigns no subsystems; reactions are grouped by the KEGG pathway of their KEGG reaction, so a group may be only a fragment of its pathway. Arrows are two-way because the pipeline did not curate directions.

- succinate(2-) + Ubiquinone ⇌ Ubiquinol + fumarate(2-) in the intracellular. Succinate:ubiquinone oxidoreductase (EC 1.3.5.1), encoded by lhv_0969. KEGG R02164.
- H2O + fumarate(2-) ⇌ (S)-malate in the intracellular. (S)-malate hydro-lyase (fumarate-forming) (EC 4.2.1.2), encoded by lhv_0968 or MetaCyc_GJEN_896_MONOMER. KEGG R01082.
- H(+) + NADH(2-) + oxaloacetate ⇌ NAD(+) + (S)-malate in the intracellular. (S)-malate:NAD+ oxidoreductase (EC 1.1.1.299, 1.1.1.37, 1.1.1.38), encoded by MetaCyc_GJEN_901_MONOMER. KEGG R00342.
- H(+) + oxalatosuccinate(3-) ⇌ CO(2) + 2-oxoglutarate in the intracellular. oxalosuccinate carboxy-lyase (2-oxoglutarate-forming) (EC 1.1.1.41, 1.1.1.42, 4.1.1.-), no gene assigned. KEGG R00268.
- CO(2) + ADP + phosphoenolpyruvate ⇌ ATP + oxaloacetate in the intracellular. ATP:oxaloacetate carboxy-lyase (transphosphorylating;phosphoenolpyruvate-forming) (EC 4.1.1.49), encoded by lhv_1193 or MetaCyc_GJEN_1080_MONOMER. KEGG R00341.
- H(+) + oxaloacetate + GTP ⇌ CO(2) + GDP(2-) + phosphoenolpyruvate in the intracellular. GTP:oxaloacetate carboxy-lyase (adding GTP;phosphoenolpyruvate-forming) (EC 4.1.1.32), encoded by lhv_1193 or MetaCyc_GJEN_1080_MONOMER. KEGG R00431.
- H(+) + CO(2) + phosphoenolpyruvate + IDP ⇌ ITP(3-) + oxaloacetate in the intracellular. ITP:oxaloacetate carboxy-lyase (adding ITP; phosphoenolpyruvate-forming) (EC 4.1.1.32, 4.1.1.49), encoded by lhv_1193. KEGG R00726.
- H2O + acetyl-CoA(4-) + oxaloacetate ⇌ H(+) + CoA + citrate in the intracellular. acetyl-CoA:oxaloacetate C-acetyltransferase (thioester-hydrolysing) (EC 2.3.3.1, 2.3.3.3, 4.1.3.7), encoded by lhv_0988 or lhv_0989 or lhv_0990. KEGG R00351.
- CoA + citrate + ATP ⇌ acetyl-CoA(4-) + oxaloacetate + ADP + phosphate in the intracellular. acetyl-CoA:oxaloacetate C-acetyltransferase [(pro-S)-carboxymethyl-forming, ADP-phosphorylating] (EC 2.3.3.8, 4.1.3.6), encoded by lhv_0988 or lhv_0989 or lhv_0990. KEGG R00352.
- H(+) + CO(2) + reduced ferredoxin + acetyl-CoA(4-) ⇌ CoA + oxidized ferredoxin + pyruvate in the intracellular. pyruvate:ferredoxin 2-oxidoreductase (CoA-acetylating) (EC 1.2.7.-, 1.2.7.1), no gene assigned. KEGG R01196.
- H(+) + H(+) + pyruvate + Thiamine diphosphate ⇌ CO(2) + 2-Hydroxyethyl-ThPP in the intracellular. pyruvate:thiamin diphosphate acetaldehydetransferase (decarboxylating) (EC 1.2.4.1, 2.2.1.6, 4.1.1.1), no gene assigned. KEGG R00014.
- H2O + cis-aconitate(3-) ⇌ citrate in the intracellular. citrate hydro-lyase (cis-aconitate-forming) (EC 4.2.1.3, 4.2.1.4), no gene assigned. KEGG R01325.

Genes: lhv_0968, MetaCyc_GJEN_896_MONOMER, lhv_1193, MetaCyc_GJEN_1080_MONOMER, lhv_0969, lhv_0988, lhv_0989, lhv_0990, MetaCyc_GJEN_901_MONOMER

Subsystem: Citrate cycle (TCA cycle)